One subsystem of GCA_000011065.1 (dienerlab/2026_strain_course), a genome-scale metabolic model of an organism or community that the file does not name: 3 reactions and 1 gene.

1. D-arabinose aldose-ketose-isomerase, EC 5.3.1.3
   D-Arabinose <=> D-Ribulose  (cytosol)
   Genes: AE015928_1_1307

2. L-fucose aldose-ketose-isomerase, EC 5.3.1.25
   L-Fucose <=> L-Fuculose  (cytosol)
   Genes: AE015928_1_1307

3. D-arabinose aldose-ketose-isomerase, EC 5.3.1.3
   D-Arabinose <=> alpha-D-Ribulose  (cytosol)
   Genes: AE015928_1_1307

Subsystem: D-arabinose degradation II